1795.26 (emmamglass/ProbioticsAndWomensHealth): Primary bile acid biosynthesis
Organism: Mycolicibacterium neoaurum
9 reactions and 7 genes.
The model file names no subsystems; reactions are grouped by the subsystem or pathway that their identifiers have in BiGG, VMH, KEGG or MetaCyc, so a group may be only a fragment of its pathway.
The model names genes by KEGG entries, such as myn:MyAD_22950. These are probably homologs, not this organism's own genes.

1. 3alpha,7alpha-dihydroxy-5beta-cholestanoyl-CoA 25-epimerase, EC 5.1.99.4
   (25R)-3alpha,7alpha-Dihydroxy-5beta-cholestanoyl-CoA ⇌ (25S)-3alpha,7alpha-Dihydroxy-5beta-cholestanoyl-CoA  (cytosol)
   Genes: myn:MyAD_22950 or rmg:Rhom172_0675 or myn:MyAD_20755 or hyn:F9K07_03065 or psuu:Psuf_000870

2. 3alpha,7alpha,12alpha-trihydroxy-5beta-cholestan-26-oyl-CoA25-epimerase, EC 5.1.99.4
   (25R)-3alpha,7alpha,12alpha-Trihydroxy-5beta-cholestan-26-oyl-CoA ⇌ (25S)-3alpha,7alpha,12alpha-Trihydroxy-5beta-cholestan-26-oyl-CoA  (cytosol)
   Genes: myn:MyAD_22950 or rmg:Rhom172_0675 or myn:MyAD_20755 or hyn:F9K07_03065 or psuu:Psuf_000870

3. Glycochenodeoxycholate amidohydrolase, EC 3.5.1.24
   Glycochenodeoxycholate + H2O ⇌ Chenodiol + Glycine  (cytosol)
   Genes: blag:BLTE_23450

4. Glycocholate amidohydrolase, EC 3.5.1.24
   Glycocholate + H2O ⇌ Cholate + Glycine  (cytosol)
   Genes: blag:BLTE_23450

5. Taurocholate amidohydrolase, EC 3.5.1.24
   Taurocholate + H2O ⇌ Taurine + Cholate  (cytosol)
   Genes: blag:BLTE_23450

6. chenodeoxycholoyltaurine amidohydrolase, EC 3.5.1.24, 3.5.1.74
   Taurochenodeoxycholate + H2O ⇌ Taurine + Chenodiol  (cytosol)
   Genes: blag:BLTE_23450

7. 3Alpha,7Alpha,24-Trihydroxy-5Beta-Cholestanoyl-Coa Hydro-Lyase [3Alpha,7Alpha-Dihydroxy-5Beta-Cholest-24-Enoyl-Coa-Forming], EC 4.2.1.107
   H2O + 3alpha,7alpha-Dihydroxy-5beta-cholest-24-enoyl-CoA ⇌ 3alpha,7alpha,24-Trihydroxy-5beta-cholestanoyl-CoA  (cytosol)
   Genes: pcay:FRD00_09620

8. (24R,25R)-3alpha,7alpha,12alpha,24-tetrahydroxy-5beta-cholestanoyl-CoA hydro-lyase, EC 4.2.1.107
   (24R,25R)-3alpha,7alpha,12alpha,24-Tetrahydroxy-5beta-cholestan-26- oyl-CoA ⇌ H2O + 3alpha,7alpha,12alpha-Trihydroxy-5beta-cholest-24-enoyl-CoA  (cytosol)
   Genes: pcay:FRD00_09620

9. 3alpha,7alpha,12alpha,24-tetrahydroxy-5beta-cholestanoyl-CoA:NAD+ oxidoreductase, EC 1.1.1.35
   NAD + (24R,25R)-3alpha,7alpha,12alpha,24-Tetrahydroxy-5beta-cholestan-26- oyl-CoA ⇌ 3alpha,7alpha,12alpha-Trihydroxy-5beta-24-oxocholestanoyl-CoA + NADH + H+  (cytosol)
   Genes: pcay:FRD00_09620